One subsystem of AGORA2 Shigella dysenteriae 155 74, a genome-scale metabolic model of Shigella dysenteriae 155 74, version 2.01: 10 reactions and 8 genes.

1. acetyl-CoA C-acyltransferase (butanoyl-CoA) (r), EC 2.3.1.16
   Acetyl-CoA + Butanoyl-CoA ⇌ 3-Oxohexanoyl-CoA + CoA  (cytosol)
   Genes: (SD15574_RS03535 or SD15574_RS17380 or SD15574_RS11080) or (SD15574_RS11080 or SD15574_RS03535 or SD15574_RS08935 or SD15574_RS17380)

2. acetyl-CoA C-acyltransferase (hexanoyl-CoA) (r), EC 2.3.1.16
   Acetyl-CoA + Hexanoyl-CoA (n-C6:0CoA) ⇌ 3-Oxooctanoyl-CoA + CoA  (cytosol)
   Genes: SD15574_RS03535 or SD15574_RS17380 or SD15574_RS11080

3. acetyl-CoA C-acyltransferase (octanoyl-CoA) (r), EC 2.3.1.16
   Acetyl-CoA + Octanoyl-CoA (n-C8:0CoA) ⇌ 3-Oxodecanoyl-CoA + CoA  (cytosol)
   Genes: SD15574_RS11080 or SD15574_RS17380 or SD15574_RS03535

4. acetyl-CoA C-acyltransferase (decanoyl-CoA) (r), EC 2.3.1.16
   Acetyl-CoA + Decanoyl-CoA (n-C10:0CoA) ⇌ 3-Oxododecanoyl-CoA + CoA  (cytosol)
   Genes: SD15574_RS11080 or SD15574_RS03535 or SD15574_RS17380

5. acetyl-CoA C-acyltransferase (dodecanoyl-CoA) (r), EC 2.3.1.16
   Acetyl-CoA + Dodecanoyl-CoA (n-C12:0CoA) ⇌ 3-Oxotetradecanoyl-CoA + CoA  (cytosol)
   Genes: SD15574_RS11080 or SD15574_RS03535 or SD15574_RS17380

6. acetyl-CoA C-acyltransferase (tetradecanoyl-CoA) (r), EC 2.3.1.16
   Acetyl-CoA + Tetradecanoyl-CoA (n-C14:0CoA) ⇌ 3-oxopalmitoyl-CoA(4-) + CoA  (cytosol)
   Genes: SD15574_RS03535 or SD15574_RS17380 or SD15574_RS11080

7. Acetyl Coenzyme A Acp Transacylase, EC 2.3.1.38
   acyl carrier protein + Acetyl-CoA ⇌ Acetyl-ACP + CoA  (cytosol)
   Genes: SD15574_RS13795 and SD15574_RS13815

8. Butyrobetainyl-CoA conversion to crotonobetainyl-CoA
   gamma-butyrobetainyl-CoA + NAD+ ⇌ crotonobetainyl-CoA + H+ + NADH  (cytosol)

9. crotonobetainyl-CoA: carnitine CoA transferase, EC 2.8.3.21
   L-Carnitine + crotonobetainyl-CoA ⇌ L-Carnitinyl-CoA + crotonobetaine  (cytosol)
   Genes: SD15574_RS21540

10. Malonyl Coenzyme A-Acp Transacylase, EC 2.3.1.85
   acyl carrier protein + Malonyl-CoA ⇌ CoA + Malonyl-[acyl-carrier protein]  (cytosol)
   Genes: SD15574_RS13800

Genes: SD15574_RS03535, SD15574_RS17380, SD15574_RS11080, SD15574_RS08935, SD15574_RS13795, SD15574_RS13815, SD15574_RS21540, SD15574_RS13800

Subsystem: Fatty acid oxidation